One subsystem of Path2Models BMID000000141609, a genome-scale metabolic model of Rhizobium loti (strain MAFF303099): 14 reactions and 26 genes.
The model assigns no subsystems; reactions are grouped by the KEGG pathway of their KEGG reaction, so a group may be only a fragment of its pathway. Arrows are two-way because the pipeline did not curate directions.

- H(+) + UDP-N-acetylmuramoyl-L-alanyl-D-glutamyl-6-carboxy-L-lysyl-D-alanyl-D-alanine + ADP + phosphate ⇌ UDP-N-acetylmuramoyl-L-alanyl-D-gamma-glutamyl-meso-2,6-diaminoheptanedioate(4-) + ATP + D-alanyl-D-alanine in the intracellular. UDP-N-acetylmuramoyl-L-alanyl-D-glutamyl-meso-2,6-diaminoheptanedioate:D-alanyl-D-alanine ligase(ADP-forming) (EC 6.3.2.10, 6.3.2.15), encoded by mll1559 or MetaCyc_GJ9L_1239_MONOMER.
- H(+) + D-alanyl-D-alanine + ADP + phosphate ⇌ 2 D-alanine zwitterion + ATP in the intracellular. D-alanine:D-alanine ligase (ADP-forming) (EC 6.3.2.4), encoded by mll1551 or mll1812 or MetaCyc_GJ9L_1432_MONOMER or MetaCyc_GJ9L_1232_MONOMER.
- H(+) + ADP + UDP-N-acetyl-alpha-D-muramoyl-L-alanyl-gamma-D-glutamyl-L-lysyl-D-alanyl-D-alanine + phosphate ⇌ ATP + D-alanyl-D-alanine + UDP-N-acetylmuramoyl-L-alanyl-D-gamma-glutamyl-L-lysine(3-) in the intracellular. UDP-N-acetylmuramoyl-L-alanyl-D-glutamyl-L-lysine:alanyl-D-alanine ligase (ADP-forming) (EC 6.3.2.10), encoded by mll1559.
- H(+) + UDP-N-acetylmuramoyl-L-alanyl-D-gamma-glutamyl-meso-2,6-diaminoheptanedioate(4-) + ADP + phosphate ⇌ ATP + meso-2,6-diaminopimelic acid dizwitterion + UDP-N-acetylmuramoyl-L-alanyl-D-glutamate(4-) in the intracellular. UDP-N-acetylmuramoyl-L-alanyl-D-glutamate:(L)-meso-2,6-diaminoheptanedioate gamma-ligase (ADP-forming) (EC 6.3.2.13), encoded by mll1560 or MetaCyc_GJ9L_1240_MONOMER.
- H(+) + ADP + phosphate + UDP-N-acetylmuramoyl-L-alanyl-D-glutamate(4-) ⇌ UDP-N-acetylmuramoyl-L-alaninate(3-) + ATP + D-glutamate in the intracellular. UDP-N-acetylmuramoyl-L-alanine:D-glutamate ligase(ADP-forming) (EC 6.3.2.9), encoded by mll1557 or MetaCyc_GJ9L_1237_MONOMER.
- H(+) + UDP-N-acetylmuramoyl-L-alaninate(3-) + ADP + phosphate ⇌ ATP + L-alanine zwitterion + UDP-N-acetyl-alpha-D-muramate in the intracellular. UDP-N-acetylmuramate:L-alanine ligase (ADP-forming) (EC 6.3.2.8), encoded by mll1553 or MetaCyc_GJ9L_1234_MONOMER.
- H(+) + NADH(2-) + UDP-N-acetyl-3-O-(1-carboxylatovinyl)-alpha-D-glucosamine ⇌ UDP-N-acetyl-alpha-D-muramate + NAD(+) in the intracellular. UDP-N-acetylmuramate:NADP+ oxidoreductase (EC 1.1.1.158), encoded by mll1552.
- H(+) + UDP-N-acetyl-3-O-(1-carboxylatovinyl)-alpha-D-glucosamine + NADPH ⇌ NADP(+) + UDP-N-acetyl-alpha-D-muramate in the intracellular. UDP-N-acetylmuramate:NADP+ oxidoreductase (EC 1.1.1.158), encoded by mll1552 or MetaCyc_GJ9L_1233_MONOMER.
- H2O + Undecaprenyl diphosphate ⇌ H(+) + ditrans,octacis-undecaprenyl phosphate + phosphate in the intracellular. undecaprenyl-diphosphate phosphohydrolase (EC 3.6.1.27), encoded by mll4634 or mlr0116 or MetaCyc_GJ9L_3602_MONOMER.
- undecaprenyldiphosphonato-N-acetylmuramoyl-L-alanyl-D-gamma-glutamyl-L-lysyl-D-alanyl-D-alanine + UMP(2-) ⇌ UDP-N-acetyl-alpha-D-muramoyl-L-alanyl-gamma-D-glutamyl-L-lysyl-D-alanyl-D-alanine + ditrans,octacis-undecaprenyl phosphate in the intracellular. UDPMurAc(oyl-L-Ala-D-gamma-Glu-L-Lys-D-Ala-D-Ala):undecaprenyl-phosphate phospho-N-acetylmuramoyl-pentapeptide-transferase (EC 2.7.8.13), encoded by mll1558.
- UDP-N-acetylmuramoyl-L-alanyl-D-glutamyl-6-carboxy-L-lysyl-D-alanyl-D-alanine + ditrans,octacis-undecaprenyl phosphate ⇌ N-acetylmuramoyl-L-alanyl-D-glutamyl-meso-2,6-diaminopimelyl-D-alanyl-D-alanine-diphosphoundecaprenol + UMP(2-) in the intracellular. UDP-N-acetylmuramoyl-L-alanyl-gamma-D-glutamyl-meso-2,6-diaminopimeloyl-D-alanyl-D-alanine:undecaprenyl-phosphate phospho-N-acetylmuramoyl-pentapeptide-transferase (EC 2.7.8.13), encoded by mll1558 or MetaCyc_GJ9L_1238_MONOMER.
- H(+) + N-acetylmuramoyl-L-alanyl-D-glutamyl-meso-2,6-diaminopimelyl-D-alanyl-D-alanine-diphosphoundecaprenyl-N-acetylglucosamine + UDP ⇌ N-acetylmuramoyl-L-alanyl-D-glutamyl-meso-2,6-diaminopimelyl-D-alanyl-D-alanine-diphosphoundecaprenol + UDP-N-acetyl-alpha-D-glucosamine(2-) in the intracellular. UDP-N-acetyl-D-glucosamine:undecaprenyl-diphospho-N-acetylmuramoyl-L-alanyl-gamma-D-glutamyl-meso-2,6-diaminopimeloyl-D-alanyl-D-alanine 4-beta-N-acetylglucosaminlytransferase (EC 2.4.1.227), encoded by mll1554 or MetaCyc_GJ9L_4862_MONOMER or MetaCyc_GJ9L_1235_MONOMER.
- UDP-N-acetyl-alpha-D-glucosamine(2-) + phosphoenolpyruvate ⇌ UDP-N-acetyl-3-O-(1-carboxylatovinyl)-alpha-D-glucosamine + phosphate in the intracellular. Phosphoenolpyruvate:UDP-N-acetyl-D-glucosamine 1-carboxyvinyl-transferase (EC 2.5.1.7), encoded by mll6459 or mll7251 or MetaCyc_GJ9L_5115_MONOMER or MetaCyc_GJ9L_5762_MONOMER.
- H(+) + undecaprenyldiphosphonato-N-acetyl-(N-acetylglucosaminyl)muramoyl-L-alanyl-gamma-D-glutamyl-L-lysyl-D-alanyl-D-alanine + UDP ⇌ undecaprenyldiphosphonato-N-acetylmuramoyl-L-alanyl-D-gamma-glutamyl-L-lysyl-D-alanyl-D-alanine + UDP-N-acetyl-alpha-D-glucosamine(2-) in the intracellular. UDP-N-acetyl-D-glucosamine:N-acetyl-alpha-D-muramyl(oyl-L-Ala-gamma-D-Glu-L-Lys-D-Ala-D-Ala)-diphosphoundecaprenol 4-beta-N-acetylglucosaminlytransferase (EC 2.4.1.227), encoded by mll1554 or MetaCyc_GJ9L_1235_MONOMER.

Genes: mll1559, MetaCyc_GJ9L_1239_MONOMER, mll1560, MetaCyc_GJ9L_1240_MONOMER, mll1553, MetaCyc_GJ9L_1234_MONOMER, mll1557, MetaCyc_GJ9L_1237_MONOMER, mll1551, mll1812, MetaCyc_GJ9L_1432_MONOMER, MetaCyc_GJ9L_1232_MONOMER, mll6459, mll7251, MetaCyc_GJ9L_5115_MONOMER, MetaCyc_GJ9L_5762_MONOMER, mll1552, MetaCyc_GJ9L_1233_MONOMER, mll4634, mlr0116, MetaCyc_GJ9L_3602_MONOMER, mll1554, MetaCyc_GJ9L_1235_MONOMER, mll1558, MetaCyc_GJ9L_1238_MONOMER, MetaCyc_GJ9L_4862_MONOMER

Subsystem: Peptidoglycan biosynthesis